A KEGG organism pathway
Organism: Listeria monocytogenes SLCC2376 (serotype 4c) (Prokaryotes > Bacteria > Bacilli > Listeria)
The steps and any description are KEGG's general ones. This genome's genes are matched to them by orthology.

Reaction sequence 1:
Step 1: L-Aspartate => 4-Phospho-L-aspartate. ATP + L-Aspartate <=> ADP + 4-Phospho-L-aspartate (R00480, EC 2.7.2.4). Catalysed by aspartate kinase: dapG (LMOSLCC2376_1392), LMOSLCC2376_1184, LMOSLCC2376_2272.
Step 2: 4-Phospho-L-aspartate => L-Aspartate 4-semialdehyde. L-Aspartate 4-semialdehyde + Orthophosphate + NADP+ <=> 4-Phospho-L-aspartate + NADPH + H+ (R02291, EC 1.2.1.11). Catalysed by aspartate-semialdehyde dehydrogenase: asd (LMOSLCC2376_1393).
Step 3: L-Aspartate 4-semialdehyde => (2S,4S)-4-Hydroxy-2,3,4,5-tetrahydrodipicolinate. L-Aspartate 4-semialdehyde + Pyruvate <=> (2S,4S)-4-Hydroxy-2,3,4,5-tetrahydrodipicolinate + H2O (R10147, EC 4.3.3.7). Catalysed by 4-hydroxy-tetrahydrodipicolinate synthase: dapA (LMOSLCC2376_1391).
Step 4: (2S,4S)-4-Hydroxy-2,3,4,5-tetrahydrodipicolinate => 2,3,4,5-Tetrahydrodipicolinate. 2,3,4,5-Tetrahydrodipicolinate + NAD+ + H2O <=> (2S,4S)-4-Hydroxy-2,3,4,5-tetrahydrodipicolinate + NADH + H+ (R04198, EC 1.17.1.8). Catalysed by 4-hydroxy-tetrahydrodipicolinate reductase: dapB (LMOSLCC2376_1869). Alternatively: 2,3,4,5-Tetrahydrodipicolinate + NADP+ + H2O <=> (2S,4S)-4-Hydroxy-2,3,4,5-tetrahydrodipicolinate + NADPH + H+ (R04199, EC 1.17.1.8). Catalysed by 4-hydroxy-tetrahydrodipicolinate reductase: dapB.
Step 5: 2,3,4,5-Tetrahydrodipicolinate => N-Acetyl-L-2-amino-6-oxopimelate. 2,3,4,5-Tetrahydrodipicolinate + Acetyl-CoA + H2O <=> N-Acetyl-L-2-amino-6-oxopimelate + CoA (R04364, EC 2.3.1.89). Catalysed by tetrahydrodipicolinate N-acetyltransferase: LMOSLCC2376_0984.
Step 6: N-Acetyl-L-2-amino-6-oxopimelate => N6-Acetyl-LL-2,6-diaminoheptanedioate. N6-Acetyl-LL-2,6-diaminoheptanedioate + 2-Oxoglutarate <=> N-Acetyl-L-2-amino-6-oxopimelate + L-Glutamate (R04467, EC 2.6.1.-). Catalysed by aminotransferase: LMOSLCC2376_0979.
Step 7: N6-Acetyl-LL-2,6-diaminoheptanedioate <=> LL-2,6-Diaminoheptanedioate. N6-Acetyl-LL-2,6-diaminoheptanedioate + H2O <=> Acetate + LL-2,6-Diaminoheptanedioate (R02733, EC 3.5.1.47). Catalysed by N-acetyldiaminopimelate deacetylase: LMOSLCC2376_0985.
Step 8: LL-2,6-Diaminoheptanedioate <=> meso-2,6-Diaminoheptanedioate (R02735, EC 5.1.1.7). Catalysed by diaminopimelate epimerase: dapF (LMOSLCC2376_1973).
Step 9: meso-2,6-Diaminoheptanedioate => L-Lysine. meso-2,6-Diaminoheptanedioate <=> L-Lysine + CO2 (R00451, EC 4.1.1.20). Catalysed by diaminopimelate decarboxylase: lysA (LMOSLCC2376_1914).

Reaction sequence 2 (genes listed for only part of it):
Step 1: L-Aspartate => 4-Phospho-L-aspartate. Reaction R00480 (dapG, LMOSLCC2376_1184, LMOSLCC2376_2272), as in step 1 of reaction sequence 1.
Step 2: 4-Phospho-L-aspartate => L-Aspartate 4-semialdehyde. Reaction R02291 (asd), as in step 2 of reaction sequence 1.
Step 3: L-Aspartate 4-semialdehyde => (2S,4S)-4-Hydroxy-2,3,4,5-tetrahydrodipicolinate. Reaction R10147 (dapA), as in step 3 of reaction sequence 1.
Step 4: (2S,4S)-4-Hydroxy-2,3,4,5-tetrahydrodipicolinate => 2,3,4,5-Tetrahydrodipicolinate. Reaction R04198 (dapB), as in step 4 of reaction sequence 1. Alternatively: Reaction R04199 (dapB), as in step 4 of reaction sequence 1.
Step 5: 2,3,4,5-Tetrahydrodipicolinate => N-Succinyl-2-L-amino-6-oxoheptanedioate. Reaction R04365. No gene is listed for this step.
Step 6: N-Succinyl-2-L-amino-6-oxoheptanedioate <=> N-Succinyl-LL-2,6-diaminoheptanedioate. N-Succinyl-LL-2,6-diaminoheptanedioate + 2-Oxoglutarate <=> N-Succinyl-2-L-amino-6-oxoheptanedioate + L-Glutamate (R04475, EC 2.6.1.17). Catalysed by acetylornithine/N-succinyldiaminopimelate aminotransferase: argD (LMOSLCC2376_1547).
Step 7: N-Succinyl-LL-2,6-diaminoheptanedioate => LL-2,6-Diaminoheptanedioate. N-Succinyl-LL-2,6-diaminoheptanedioate + H2O <=> Succinate + LL-2,6-Diaminoheptanedioate (R02734, EC 3.5.1.18). Catalysed by succinyl-diaminopimelate desuccinylase: pepV (LMOSLCC2376_1578), dapE (LMOSLCC2376_0236).
Step 8: LL-2,6-Diaminoheptanedioate <=> meso-2,6-Diaminoheptanedioate. Reaction R02735 (dapF), as in step 8 of reaction sequence 1.
Step 9: meso-2,6-Diaminoheptanedioate => L-Lysine. Reaction R00451 (lysA), as in step 9 of reaction sequence 1.

Further reactions:
meso-2,6-Diaminoheptanedioate => UDP-N-acetylmuramoyl-L-alanyl-gamma-D-glutamyl-meso-2,6-diaminopimelate. ATP + UDP-N-acetylmuramoyl-L-alanyl-D-glutamate + meso-2,6-Diaminoheptanedioate <=> ADP + Orthophosphate + UDP-N-acetylmuramoyl-L-alanyl-gamma-D-glutamyl-meso-2,6-diaminopimelate (R02788, EC 6.3.2.13). Catalysed by UDP-N-acetylmuramoyl-L-alanyl-D-glutamate--2,6-diaminopimelate ligase: murE (LMOSLCC2376_1991).
UDP-N-acetylmuramoyl-L-alanyl-gamma-D-glutamyl-meso-2,6-diaminopimelate => UDP-N-acetylmuramoyl-L-alanyl-D-glutamyl-6-carboxy-L-lysyl-D-alanyl-D-alanine. ATP + UDP-N-acetylmuramoyl-L-alanyl-gamma-D-glutamyl-meso-2,6-diaminopimelate + D-Alanyl-D-alanine <=> ADP + Orthophosphate + UDP-N-acetylmuramoyl-L-alanyl-D-glutamyl-6-carboxy-L-lysyl-D-alanyl-D-alanine (R04617, EC 6.3.2.10). Catalysed by UDP-N-acetylmuramoyl-tripeptide--D-alanyl-D-alanine ligase: murF (LMOSLCC2376_0824).
L-Homoserine <=> L-Aspartate 4-semialdehyde. L-Homoserine + NAD+ <=> L-Aspartate 4-semialdehyde + NADH + H+ (R01773, EC 1.1.1.3). Catalysed by homoserine dehydrogenase: hom (LMOSLCC2376_2441).
L-Homoserine <=> L-Aspartate 4-semialdehyde. L-Homoserine + NADP+ <=> L-Aspartate 4-semialdehyde + NADPH + H+ (R01775, EC 1.1.1.3). Catalysed by homoserine dehydrogenase: hom.

This pathway is Lysine biosynthesis - Listeria monocytogenes SLCC2376 (serotype 4c).
KEGG pathway lmon00300
Class: Metabolism > Amino acid metabolism

Modules complete in this genome:
Lysine biosynthesis, acetyl-DAP pathway, aspartate => lysine (M00525)
